# Lipid phosphate phosphohydrolase 1 (gene PPAP2A, UniProt O14494, HMDBP00237, locus 5q11); also called PAP-2a, PAP2-alpha, PAP2a, Phosphatidate phosphohydrolase type 2a, Phosphatidic acid phosphatase 2a (part 3 of 13)

Organism: Homo sapiens

## Associated metabolites
PA(12:0/PGJ2); PA(12:0/TXB2); PA(13:0/18:1(12Z)-2OH(9,10)); PA(13:0/18:1(12Z)-O(9S,10R)); PA(13:0/18:1(9Z)-O(12,13)); PA(13:0/18:2(10E,12Z)+=O(9)); PA(13:0/18:2(9Z,11E)+=O(13)); PA(13:0/18:3(10,12,15)-OH(9)); PA(13:0/18:3(9,11,15)-OH(13)); PA(13:0/20:3(5Z,11Z,14Z)-O(8,9)); PA(13:0/20:3(5Z,8Z,11Z)-O(14R,15S)); PA(13:0/20:3(5Z,8Z,14Z)-O(11S,12R)); PA(13:0/20:3(6,8,11)-OH(5)); PA(13:0/20:3(8Z,11Z,14Z)-2OH(5,6)); PA(13:0/20:3(8Z,11Z,14Z)-O(5,6)); PA(13:0/20:4(5E,8Z,12Z,14Z)-OH(11R)); PA(13:0/20:4(5Z,7E,11Z,14Z)-OH(9)); PA(13:0/20:4(5Z,8Z,10E,14Z)-OH(12S)); PA(13:0/20:4(5Z,8Z,11Z,13E)+=O(15)); PA(13:0/20:4(5Z,8Z,11Z,13E)-OH(15S)); PA(13:0/20:4(5Z,8Z,11Z,14Z)-OH(16R)); PA(13:0/20:4(5Z,8Z,11Z,14Z)-OH(17)); PA(13:0/20:4(5Z,8Z,11Z,14Z)-OH(18R)); PA(13:0/20:4(5Z,8Z,11Z,14Z)-OH(19S)); PA(13:0/20:4(5Z,8Z,11Z,14Z)-OH(20)); PA(13:0/20:4(6E,8Z,11Z,13E)-2OH(5S,15S)); PA(13:0/20:4(6E,8Z,11Z,14Z)+=O(5)); PA(13:0/20:4(6E,8Z,11Z,14Z)-OH(5S)); PA(13:0/20:4(6Z,8E,10E,14Z)-2OH(5S,12R)); PA(13:0/20:4(7E,9E,11Z,13E)-3OH(5S,6R,15S)); PA(13:0/20:4(8Z,11Z,14Z,17Z)-2OH(5S,6R)); PA(13:0/20:5(5Z,8Z,10E,14Z,17Z)-OH(12)); PA(13:0/20:5(5Z,8Z,11Z,14Z,16E)-OH(18)); PA(13:0/20:5(5Z,8Z,11Z,14Z,16E)-OH(18R)); PA(13:0/20:5(6E,8Z,11Z,14Z,17Z)-OH(5)); PA(13:0/20:5(7Z,9Z,11E,13E,17Z)-3OH(5,6,15)); PA(13:0/22:5(4Z,7Z,10Z,13Z,19Z)-O(16,17)); PA(13:0/22:6(4Z,7Z,10Z,12E,16Z,19Z)-OH(14)); PA(13:0/22:6(4Z,7Z,10Z,13E,15E,19Z)-OH(17)); PA(13:0/22:6(4Z,7Z,11E,13Z,15E,19Z)-2OH(10S,17)); PA(13:0/22:6(4Z,8Z,10Z,13Z,16Z,19Z)-OH(7)); PA(13:0/22:6(5Z,7Z,10Z,13Z,16Z,19Z)-OH(4)); PA(13:0/22:6(5Z,8E,10Z,13Z,15E,19Z)-2OH(7S, 17S)); PA(13:0/5-iso PGF2VI); PA(13:0/6 keto-PGF1alpha); PA(13:0/LTE4); PA(13:0/PGD1); PA(13:0/PGD2); PA(13:0/PGE1); PA(13:0/PGE2); PA(13:0/PGF1alpha); PA(13:0/PGF2alpha); PA(13:0/PGJ2); PA(13:0/TXB2); PA(14:0/18:1(12Z)-2OH(9,10)); PA(14:0/18:1(12Z)-O(9S,10R)); PA(14:0/18:1(9Z)-O(12,13)); PA(14:0/18:2(10E,12Z)+=O(9)); PA(14:0/18:2(9Z,11E)+=O(13)); PA(14:0/18:2(9Z,12Z)); PA(14:0/18:3(10,12,15)-OH(9)); PA(14:0/18:3(6Z,9Z,12Z)); PA(14:0/18:3(9,11,15)-OH(13)); PA(14:0/18:3(9Z,12Z,15Z)); PA(14:0/18:4(6Z,9Z,12Z,15Z)); PA(14:0/20:0); PA(14:0/20:2(11Z,14Z)); PA(14:0/20:3(5Z,11Z,14Z)-O(8,9)); PA(14:0/20:3(5Z,8Z,11Z)); PA(14:0/20:3(5Z,8Z,11Z)-O(14R,15S)); PA(14:0/20:3(5Z,8Z,14Z)-O(11S,12R)); PA(14:0/20:3(6,8,11)-OH(5)); PA(14:0/20:3(8Z,11Z,14Z)); PA(14:0/20:3(8Z,11Z,14Z)-2OH(5,6)); PA(14:0/20:3(8Z,11Z,14Z)-O(5,6)); PA(14:0/20:4(5E,8Z,12Z,14Z)-OH(11R)); PA(14:0/20:4(5Z,7E,11Z,14Z)-OH(9)); PA(14:0/20:4(5Z,8Z,10E,14Z)-OH(12S)); PA(14:0/20:4(5Z,8Z,11Z,13E)+=O(15)); PA(14:0/20:4(5Z,8Z,11Z,13E)-OH(15S)); PA(14:0/20:4(5Z,8Z,11Z,14Z)); PA(14:0/20:4(5Z,8Z,11Z,14Z)-OH(16R)); PA(14:0/20:4(5Z,8Z,11Z,14Z)-OH(17)); PA(14:0/20:4(5Z,8Z,11Z,14Z)-OH(18R)); PA(14:0/20:4(5Z,8Z,11Z,14Z)-OH(19S)); PA(14:0/20:4(5Z,8Z,11Z,14Z)-OH(20)); PA(14:0/20:4(6E,8Z,11Z,13E)-2OH(5S,15S)); PA(14:0/20:4(6E,8Z,11Z,14Z)+=O(5)); PA(14:0/20:4(6E,8Z,11Z,14Z)-OH(5S)); PA(14:0/20:4(6Z,8E,10E,14Z)-2OH(5S,12R)); PA(14:0/20:4(7E,9E,11Z,13E)-3OH(5S,6R,15S)); PA(14:0/20:4(8Z,11Z,14Z,17Z)); PA(14:0/20:4(8Z,11Z,14Z,17Z)-2OH(5S,6R)); PA(14:0/20:5(5Z,8Z,10E,14Z,17Z)-OH(12)); PA(14:0/20:5(5Z,8Z,11Z,14Z,16E)-OH(18)); PA(14:0/20:5(5Z,8Z,11Z,14Z,16E)-OH(18R)); PA(14:0/20:5(5Z,8Z,11Z,14Z,17Z)); PA(14:0/20:5(6E,8Z,11Z,14Z,17Z)-OH(5)); PA(14:0/20:5(7Z,9Z,11E,13E,17Z)-3OH(5,6,15)); PA(14:0/22:0); PA(14:0/22:1(13Z)); PA(14:0/22:2(13Z,16Z)); PA(14:0/22:4(7Z,10Z,13Z,16Z)); PA(14:0/22:5(4Z,7Z,10Z,13Z,16Z)); PA(14:0/22:5(4Z,7Z,10Z,13Z,19Z)-O(16,17)); PA(14:0/22:5(7Z,10Z,13Z,16Z,19Z)); PA(14:0/22:6(4Z,7Z,10Z,12E,16Z,19Z)-OH(14)); PA(14:0/22:6(4Z,7Z,10Z,13E,15E,19Z)-OH(17)); PA(14:0/22:6(4Z,7Z,10Z,13Z,16Z,19Z)); PA(14:0/22:6(4Z,7Z,11E,13Z,15E,19Z)-2OH(10S,17)); PA(14:0/22:6(4Z,8Z,10Z,13Z,16Z,19Z)-OH(7)); PA(14:0/22:6(5Z,7Z,10Z,13Z,16Z,19Z)-OH(4)); PA(14:0/22:6(5Z,8E,10Z,13Z,15E,19Z)-2OH(7S, 17S)); PA(14:0/24:0); PA(14:0/24:1(15Z)); PA(14:0/5-iso PGF2VI); PA(14:0/6 keto-PGF1alpha); PA(14:0/LTE4); PA(14:0/PGD1); PA(14:0/PGD2); PA(14:0/PGE1); PA(14:0/PGE2); PA(14:0/PGF1alpha); PA(14:0/PGF2alpha); PA(14:0/PGJ2); PA(14:0/TXB2); PA(14:1(9Z)/14:0); PA(14:1(9Z)/18:1(12Z)-2OH(9,10)); PA(14:1(9Z)/18:1(12Z)-O(9S,10R)); PA(14:1(9Z)/18:1(9Z)-O(12,13)); PA(14:1(9Z)/18:2(10E,12Z)+=O(9)); PA(14:1(9Z)/18:2(9Z,11E)+=O(13)); PA(14:1(9Z)/18:2(9Z,12Z)); PA(14:1(9Z)/18:3(10,12,15)-OH(9)); PA(14:1(9Z)/18:3(6Z,9Z,12Z)); PA(14:1(9Z)/18:3(9,11,15)-OH(13)); PA(14:1(9Z)/18:3(9Z,12Z,15Z)); PA(14:1(9Z)/18:4(6Z,9Z,12Z,15Z)); PA(14:1(9Z)/20:2(11Z,14Z)); PA(14:1(9Z)/20:3(5Z,11Z,14Z)-O(8,9)); PA(14:1(9Z)/20:3(5Z,8Z,11Z)); PA(14:1(9Z)/20:3(5Z,8Z,11Z)-O(14R,15S)); PA(14:1(9Z)/20:3(5Z,8Z,14Z)-O(11S,12R)); PA(14:1(9Z)/20:3(6,8,11)-OH(5)); PA(14:1(9Z)/20:3(8Z,11Z,14Z)); PA(14:1(9Z)/20:3(8Z,11Z,14Z)-2OH(5,6)); PA(14:1(9Z)/20:3(8Z,11Z,14Z)-O(5,6)); PA(14:1(9Z)/20:4(5E,8Z,12Z,14Z)-OH(11R)); PA(14:1(9Z)/20:4(5Z,7E,11Z,14Z)-OH(9)); PA(14:1(9Z)/20:4(5Z,8Z,10E,14Z)-OH(12S)); PA(14:1(9Z)/20:4(5Z,8Z,11Z,13E)+=O(15)); PA(14:1(9Z)/20:4(5Z,8Z,11Z,13E)-OH(15S)); PA(14:1(9Z)/20:4(5Z,8Z,11Z,14Z)); PA(14:1(9Z)/20:4(5Z,8Z,11Z,14Z)-OH(16R)); PA(14:1(9Z)/20:4(5Z,8Z,11Z,14Z)-OH(17)); PA(14:1(9Z)/20:4(5Z,8Z,11Z,14Z)-OH(18R)); PA(14:1(9Z)/20:4(5Z,8Z,11Z,14Z)-OH(19S)); PA(14:1(9Z)/20:4(5Z,8Z,11Z,14Z)-OH(20)); PA(14:1(9Z)/20:4(6E,8Z,11Z,13E)-2OH(5S,15S)); PA(14:1(9Z)/20:4(6E,8Z,11Z,14Z)+=O(5)); PA(14:1(9Z)/20:4(6E,8Z,11Z,14Z)-OH(5S)); PA(14:1(9Z)/20:4(6Z,8E,10E,14Z)-2OH(5S,12R)); PA(14:1(9Z)/20:4(7E,9E,11Z,13E)-3OH(5S,6R,15S)); PA(14:1(9Z)/20:4(8Z,11Z,14Z,17Z)); PA(14:1(9Z)/20:4(8Z,11Z,14Z,17Z)-2OH(5S,6R)); PA(14:1(9Z)/20:5(5Z,8Z,10E,14Z,17Z)-OH(12)); PA(14:1(9Z)/20:5(5Z,8Z,11Z,14Z,16E)-OH(18)); PA(14:1(9Z)/20:5(5Z,8Z,11Z,14Z,16E)-OH(18R)); PA(14:1(9Z)/20:5(5Z,8Z,11Z,14Z,17Z)); PA(14:1(9Z)/20:5(6E,8Z,11Z,14Z,17Z)-OH(5)); PA(14:1(9Z)/20:5(7Z,9Z,11E,13E,17Z)-3OH(5,6,15)); PA(14:1(9Z)/22:1(13Z)); PA(14:1(9Z)/22:2(13Z,16Z)); PA(14:1(9Z)/22:4(7Z,10Z,13Z,16Z)); PA(14:1(9Z)/22:5(4Z,7Z,10Z,13Z,16Z)); PA(14:1(9Z)/22:5(4Z,7Z,10Z,13Z,19Z)-O(16,17)); PA(14:1(9Z)/22:5(7Z,10Z,13Z,16Z,19Z)); PA(14:1(9Z)/22:6(4Z,7Z,10Z,12E,16Z,19Z)-OH(14)); PA(14:1(9Z)/22:6(4Z,7Z,10Z,13E,15E,19Z)-OH(17)); PA(14:1(9Z)/22:6(4Z,7Z,10Z,13Z,16Z,19Z)); PA(14:1(9Z)/22:6(4Z,7Z,11E,13Z,15E,19Z)-2OH(10S,17)); PA(14:1(9Z)/22:6(4Z,8Z,10Z,13Z,16Z,19Z)-OH(7)); PA(14:1(9Z)/22:6(5Z,7Z,10Z,13Z,16Z,19Z)-OH(4)); PA(14:1(9Z)/22:6(5Z,8E,10Z,13Z,15E,19Z)-2OH(7S, 17S)); PA(14:1(9Z)/24:0); PA(14:1(9Z)/24:1(15Z)); PA(14:1(9Z)/5-iso PGF2VI); PA(14:1(9Z)/6 keto-PGF1alpha); PA(14:1(9Z)/LTE4); PA(14:1(9Z)/PGD1); PA(14:1(9Z)/PGD2); PA(14:1(9Z)/PGE1); PA(14:1(9Z)/PGE2); PA(14:1(9Z)/PGF1alpha); PA(14:1(9Z)/PGF2alpha); PA(14:1(9Z)/PGJ2); PA(14:1(9Z)/TXB2); PA(15:0/14:0); PA(15:0/14:1(9Z)); PA(15:0/18:0); PA(15:0/18:1(12Z)-2OH(9,10)); PA(15:0/18:1(12Z)-O(9S,10R)); PA(15:0/18:1(9Z)-O(12,13)); PA(15:0/18:2(10E,12Z)+=O(9)); PA(15:0/18:2(9Z,11E)+=O(13)); PA(15:0/18:2(9Z,12Z)); PA(15:0/18:3(10,12,15)-OH(9)); PA(15:0/18:3(6Z,9Z,12Z)); PA(15:0/18:3(9,11,15)-OH(13)); PA(15:0/18:3(9Z,12Z,15Z)); PA(15:0/18:4(6Z,9Z,12Z,15Z)); PA(15:0/20:0); PA(15:0/20:2(11Z,14Z)); PA(15:0/20:3(5Z,11Z,14Z)-O(8,9)); PA(15:0/20:3(5Z,8Z,11Z)); PA(15:0/20:3(5Z,8Z,11Z)-O(14R,15S)); PA(15:0/20:3(5Z,8Z,14Z)-O(11S,12R)); PA(15:0/20:3(6,8,11)-OH(5)); PA(15:0/20:3(8Z,11Z,14Z)); PA(15:0/20:3(8Z,11Z,14Z)-2OH(5,6)); PA(15:0/20:3(8Z,11Z,14Z)-O(5,6)); PA(15:0/20:4(5E,8Z,12Z,14Z)-OH(11R)); PA(15:0/20:4(5Z,7E,11Z,14Z)-OH(9)); PA(15:0/20:4(5Z,8Z,10E,14Z)-OH(12S)); PA(15:0/20:4(5Z,8Z,11Z,13E)+=O(15)); PA(15:0/20:4(5Z,8Z,11Z,13E)-OH(15S)); PA(15:0/20:4(5Z,8Z,11Z,14Z)); PA(15:0/20:4(5Z,8Z,11Z,14Z)-OH(16R)); PA(15:0/20:4(5Z,8Z,11Z,14Z)-OH(17)); PA(15:0/20:4(5Z,8Z,11Z,14Z)-OH(18R)); PA(15:0/20:4(5Z,8Z,11Z,14Z)-OH(19S)); PA(15:0/20:4(5Z,8Z,11Z,14Z)-OH(20)); PA(15:0/20:4(6E,8Z,11Z,13E)-2OH(5S,15S)); PA(15:0/20:4(6E,8Z,11Z,14Z)+=O(5)); PA(15:0/20:4(6E,8Z,11Z,14Z)-OH(5S)); PA(15:0/20:4(6Z,8E,10E,14Z)-2OH(5S,12R)); PA(15:0/20:4(7E,9E,11Z,13E)-3OH(5S,6R,15S)); PA(15:0/20:4(8Z,11Z,14Z,17Z)); PA(15:0/20:4(8Z,11Z,14Z,17Z)-2OH(5S,6R)); PA(15:0/20:5(5Z,8Z,10E,14Z,17Z)-OH(12)); PA(15:0/20:5(5Z,8Z,11Z,14Z,16E)-OH(18)); PA(15:0/20:5(5Z,8Z,11Z,14Z,16E)-OH(18R)); PA(15:0/20:5(5Z,8Z,11Z,14Z,17Z)); PA(15:0/20:5(6E,8Z,11Z,14Z,17Z)-OH(5)); PA(15:0/20:5(7Z,9Z,11E,13E,17Z)-3OH(5,6,15)); PA(15:0/22:0); PA(15:0/22:1(13Z)); PA(15:0/22:2(13Z,16Z)); PA(15:0/22:4(7Z,10Z,13Z,16Z)); PA(15:0/22:5(4Z,7Z,10Z,13Z,16Z)); PA(15:0/22:5(4Z,7Z,10Z,13Z,19Z)-O(16,17)); PA(15:0/22:5(7Z,10Z,13Z,16Z,19Z)); PA(15:0/22:6(4Z,7Z,10Z,12E,16Z,19Z)-OH(14)); PA(15:0/22:6(4Z,7Z,10Z,13E,15E,19Z)-OH(17)); PA(15:0/22:6(4Z,7Z,10Z,13Z,16Z,19Z)); PA(15:0/22:6(4Z,7Z,11E,13Z,15E,19Z)-2OH(10S,17)); PA(15:0/22:6(4Z,8Z,10Z,13Z,16Z,19Z)-OH(7)); PA(15:0/22:6(5Z,7Z,10Z,13Z,16Z,19Z)-OH(4)); PA(15:0/22:6(5Z,8E,10Z,13Z,15E,19Z)-2OH(7S, 17S)); PA(15:0/24:0); PA(15:0/24:1(15Z)); PA(15:0/5-iso PGF2VI); PA(15:0/6 keto-PGF1alpha); PA(15:0/LTE4); PA(15:0/PGD1); PA(15:0/PGD2); PA(15:0/PGE1); PA(15:0/PGE2); PA(15:0/PGF1alpha); PA(15:0/PGF2alpha); PA(15:0/PGJ2); PA(15:0/TXB2); PA(16:0/14:0); PA(16:0/14:1(9Z)); PA(16:0/15:0); PA(16:0/18:1(12Z)-2OH(9,10)); PA(16:0/18:1(12Z)-O(9S,10R)); PA(16:0/18:1(9Z)-O(12,13)); PA(16:0/18:2(10E,12Z)+=O(9)); PA(16:0/18:2(9Z,11E)+=O(13)); PA(16:0/18:3(10,12,15)-OH(9)); PA(16:0/18:3(6Z,9Z,12Z)); PA(16:0/18:3(9,11,15)-OH(13)); PA(16:0/18:3(9Z,12Z,15Z)); PA(16:0/18:4(6Z,9Z,12Z,15Z)); PA(16:0/20:0); PA(16:0/20:2(11Z,14Z)); PA(16:0/20:3(5Z,11Z,14Z)-O(8,9)); PA(16:0/20:3(5Z,8Z,11Z)); PA(16:0/20:3(5Z,8Z,11Z)-O(14R,15S)); PA(16:0/20:3(5Z,8Z,14Z)-O(11S,12R)); PA(16:0/20:3(6,8,11)-OH(5)); PA(16:0/20:3(8Z,11Z,14Z)); PA(16:0/20:3(8Z,11Z,14Z)-2OH(5,6)); PA(16:0/20:3(8Z,11Z,14Z)-O(5,6)); PA(16:0/20:4(5E,8Z,12Z,14Z)-OH(11R)); PA(16:0/20:4(5Z,7E,11Z,14Z)-OH(9)); PA(16:0/20:4(5Z,8Z,10E,14Z)-OH(12S)); PA(16:0/20:4(5Z,8Z,11Z,13E)+=O(15)); PA(16:0/20:4(5Z,8Z,11Z,13E)-OH(15S)); PA(16:0/20:4(5Z,8Z,11Z,14Z)); PA(16:0/20:4(5Z,8Z,11Z,14Z)-OH(16R)); PA(16:0/20:4(5Z,8Z,11Z,14Z)-OH(17)); PA(16:0/20:4(5Z,8Z,11Z,14Z)-OH(18R)); PA(16:0/20:4(5Z,8Z,11Z,14Z)-OH(19S)); PA(16:0/20:4(5Z,8Z,11Z,14Z)-OH(20)); PA(16:0/20:4(6E,8Z,11Z,13E)-2OH(5S,15S)); PA(16:0/20:4(6E,8Z,11Z,14Z)+=O(5)); PA(16:0/20:4(6E,8Z,11Z,14Z)-OH(5S)); PA(16:0/20:4(6Z,8E,10E,14Z)-2OH(5S,12R)); PA(16:0/20:4(7E,9E,11Z,13E)-3OH(5S,6R,15S)); PA(16:0/20:4(8Z,11Z,14Z,17Z)); PA(16:0/20:4(8Z,11Z,14Z,17Z)-2OH(5S,6R)); PA(16:0/20:5(5Z,8Z,10E,14Z,17Z)-OH(12)); PA(16:0/20:5(5Z,8Z,11Z,14Z,16E)-OH(18)); PA(16:0/20:5(5Z,8Z,11Z,14Z,16E)-OH(18R)); PA(16:0/20:5(5Z,8Z,11Z,14Z,17Z)); PA(16:0/20:5(6E,8Z,11Z,14Z,17Z)-OH(5)); PA(16:0/20:5(7Z,9Z,11E,13E,17Z)-3OH(5,6,15)); PA(16:0/22:0); PA(16:0/22:1(13Z)); PA(16:0/22:2(13Z,16Z)); PA(16:0/22:4(7Z,10Z,13Z,16Z)); PA(16:0/22:5(4Z,7Z,10Z,13Z,16Z)); PA(16:0/22:5(4Z,7Z,10Z,13Z,19Z)-O(16,17)); PA(16:0/22:5(7Z,10Z,13Z,16Z,19Z)); PA(16:0/22:6(4Z,7Z,10Z,12E,16Z,19Z)-OH(14)); PA(16:0/22:6(4Z,7Z,10Z,13E,15E,19Z)-OH(17)); PA(16:0/22:6(4Z,7Z,10Z,13Z,16Z,19Z)); PA(16:0/22:6(4Z,7Z,11E,13Z,15E,19Z)-2OH(10S,17)); PA(16:0/22:6(4Z,8Z,10Z,13Z,16Z,19Z)-OH(7)); PA(16:0/22:6(5Z,7Z,10Z,13Z,16Z,19Z)-OH(4)); PA(16:0/22:6(5Z,8E,10Z,13Z,15E,19Z)-2OH(7S, 17S)); PA(16:0/24:0); PA(16:0/24:1(15Z)); PA(16:0/5-iso PGF2VI); PA(16:0/6 keto-PGF1alpha); PA(16:0/LTE4); PA(16:0/PGD1); PA(16:0/PGD2); PA(16:0/PGE1); PA(16:0/PGE2); PA(16:0/PGF1alpha); PA(16:0/PGF2alpha); PA(16:0/PGJ2); PA(16:0/TXB2); PA(16:1(9Z)/14:0); PA(16:1(9Z)/14:1(9Z)); PA(16:1(9Z)/15:0); PA(16:1(9Z)/16:0); PA(16:1(9Z)/18:1(12Z)-2OH(9,10)); PA(16:1(9Z)/18:1(12Z)-O(9S,10R)); PA(16:1(9Z)/18:1(9Z)-O(12,13)); PA(16:1(9Z)/18:2(10E,12Z)+=O(9)); PA(16:1(9Z)/18:2(9Z,11E)+=O(13)); PA(16:1(9Z)/18:2(9Z,12Z)); PA(16:1(9Z)/18:3(10,12,15)-OH(9)); PA(16:1(9Z)/18:3(6Z,9Z,12Z)); PA(16:1(9Z)/18:3(9,11,15)-OH(13)); PA(16:1(9Z)/18:3(9Z,12Z,15Z)); PA(16:1(9Z)/18:4(6Z,9Z,12Z,15Z)); PA(16:1(9Z)/20:2(11Z,14Z)); PA(16:1(9Z)/20:3(5Z,11Z,14Z)-O(8,9)); PA(16:1(9Z)/20:3(5Z,8Z,11Z)); PA(16:1(9Z)/20:3(5Z,8Z,11Z)-O(14R,15S)); PA(16:1(9Z)/20:3(5Z,8Z,14Z)-O(11S,12R)); PA(16:1(9Z)/20:3(6,8,11)-OH(5)); PA(16:1(9Z)/20:3(8Z,11Z,14Z)); PA(16:1(9Z)/20:3(8Z,11Z,14Z)-2OH(5,6)); PA(16:1(9Z)/20:3(8Z,11Z,14Z)-O(5,6)); PA(16:1(9Z)/20:4(5E,8Z,12Z,14Z)-OH(11R)); PA(16:1(9Z)/20:4(5Z,7E,11Z,14Z)-OH(9)); PA(16:1(9Z)/20:4(5Z,8Z,10E,14Z)-OH(12S)); PA(16:1(9Z)/20:4(5Z,8Z,11Z,13E)+=O(15)); PA(16:1(9Z)/20:4(5Z,8Z,11Z,13E)-OH(15S)); PA(16:1(9Z)/20:4(5Z,8Z,11Z,14Z)); PA(16:1(9Z)/20:4(5Z,8Z,11Z,14Z)-OH(16R)); PA(16:1(9Z)/20:4(5Z,8Z,11Z,14Z)-OH(17)); PA(16:1(9Z)/20:4(5Z,8Z,11Z,14Z)-OH(18R)); PA(16:1(9Z)/20:4(5Z,8Z,11Z,14Z)-OH(19S)); PA(16:1(9Z)/20:4(5Z,8Z,11Z,14Z)-OH(20)); PA(16:1(9Z)/20:4(6E,8Z,11Z,13E)-2OH(5S,15S)); PA(16:1(9Z)/20:4(6E,8Z,11Z,14Z)+=O(5)); PA(16:1(9Z)/20:4(6E,8Z,11Z,14Z)-OH(5S)); PA(16:1(9Z)/20:4(6Z,8E,10E,14Z)-2OH(5S,12R)); PA(16:1(9Z)/20:4(7E,9E,11Z,13E)-3OH(5S,6R,15S)); PA(16:1(9Z)/20:4(8Z,11Z,14Z,17Z)); PA(16:1(9Z)/20:4(8Z,11Z,14Z,17Z)-2OH(5S,6R)); PA(16:1(9Z)/20:5(5Z,8Z,10E,14Z,17Z)-OH(12)); PA(16:1(9Z)/20:5(5Z,8Z,11Z,14Z,16E)-OH(18)); PA(16:1(9Z)/20:5(5Z,8Z,11Z,14Z,16E)-OH(18R)); PA(16:1(9Z)/20:5(5Z,8Z,11Z,14Z,17Z)); PA(16:1(9Z)/20:5(6E,8Z,11Z,14Z,17Z)-OH(5)); PA(16:1(9Z)/20:5(7Z,9Z,11E,13E,17Z)-3OH(5,6,15)); PA(16:1(9Z)/22:0); PA(16:1(9Z)/22:1(13Z)); PA(16:1(9Z)/22:2(13Z,16Z)); PA(16:1(9Z)/22:4(7Z,10Z,13Z,16Z)); PA(16:1(9Z)/22:5(4Z,7Z,10Z,13Z,16Z)); PA(16:1(9Z)/22:5(4Z,7Z,10Z,13Z,19Z)-O(16,17)); PA(16:1(9Z)/22:5(7Z,10Z,13Z,16Z,19Z)); PA(16:1(9Z)/22:6(4Z,7Z,10Z,12E,16Z,19Z)-OH(14)); PA(16:1(9Z)/22:6(4Z,7Z,10Z,13E,15E,19Z)-OH(17)); PA(16:1(9Z)/22:6(4Z,7Z,10Z,13Z,16Z,19Z)); PA(16:1(9Z)/22:6(4Z,7Z,11E,13Z,15E,19Z)-2OH(10S,17)); PA(16:1(9Z)/22:6(4Z,8Z,10Z,13Z,16Z,19Z)-OH(7)); PA(16:1(9Z)/22:6(5Z,7Z,10Z,13Z,16Z,19Z)-OH(4)); PA(16:1(9Z)/22:6(5Z,8E,10Z,13Z,15E,19Z)-2OH(7S, 17S)); PA(16:1(9Z)/24:0); PA(16:1(9Z)/24:1(15Z)); PA(16:1(9Z)/5-iso PGF2VI); PA(16:1(9Z)/6 keto-PGF1alpha); PA(16:1(9Z)/LTE4); PA(16:1(9Z)/PGD1); PA(16:1(9Z)/PGD2); PA(16:1(9Z)/PGE1); PA(16:1(9Z)/PGE2); PA(16:1(9Z)/PGF1alpha); PA(16:1(9Z)/PGF2alpha); PA(16:1(9Z)/PGJ2); PA(16:1(9Z)/TXB2); PA(17:0/18:1(12Z)-2OH(9,10)); PA(17:0/18:1(12Z)-O(9S,10R)); PA(17:0/18:1(9Z)-O(12,13)); PA(17:0/18:2(10E,12Z)+=O(9)); PA(17:0/18:2(9Z,11E)+=O(13)); PA(17:0/18:3(10,12,15)-OH(9)); PA(17:0/18:3(9,11,15)-OH(13)); PA(17:0/20:3(5Z,11Z,14Z)-O(8,9)); PA(17:0/20:3(5Z,8Z,11Z)-O(14R,15S)); PA(17:0/20:3(5Z,8Z,14Z)-O(11S,12R)); PA(17:0/20:3(6,8,11)-OH(5)); PA(17:0/20:3(8Z,11Z,14Z)-2OH(5,6)); PA(17:0/20:3(8Z,11Z,14Z)-O(5,6)); PA(17:0/20:4(5E,8Z,12Z,14Z)-OH(11R)); PA(17:0/20:4(5Z,7E,11Z,14Z)-OH(9)); PA(17:0/20:4(5Z,8Z,10E,14Z)-OH(12S)); PA(17:0/20:4(5Z,8Z,11Z,13E)+=O(15)); PA(17:0/20:4(5Z,8Z,11Z,13E)-OH(15S)); PA(17:0/20:4(5Z,8Z,11Z,14Z)-OH(16R)); PA(17:0/20:4(5Z,8Z,11Z,14Z)-OH(17)); PA(17:0/20:4(5Z,8Z,11Z,14Z)-OH(18R)); PA(17:0/20:4(5Z,8Z,11Z,14Z)-OH(19S)); PA(17:0/20:4(5Z,8Z,11Z,14Z)-OH(20)); PA(17:0/20:4(6E,8Z,11Z,13E)-2OH(5S,15S)); PA(17:0/20:4(6E,8Z,11Z,14Z)+=O(5)); PA(17:0/20:4(6E,8Z,11Z,14Z)-OH(5S)); PA(17:0/20:4(6Z,8E,10E,14Z)-2OH(5S,12R)); PA(17:0/20:4(7E,9E,11Z,13E)-3OH(5S,6R,15S)); PA(17:0/20:4(8Z,11Z,14Z,17Z)-2OH(5S,6R)); PA(17:0/20:5(5Z,8Z,10E,14Z,17Z)-OH(12)); PA(17:0/20:5(5Z,8Z,11Z,14Z,16E)-OH(18)); PA(17:0/20:5(5Z,8Z,11Z,14Z,16E)-OH(18R)); PA(17:0/20:5(6E,8Z,11Z,14Z,17Z)-OH(5)); PA(17:0/20:5(7Z,9Z,11E,13E,17Z)-3OH(5,6,15)); PA(17:0/22:5(4Z,7Z,10Z,13Z,19Z)-O(16,17)); PA(17:0/22:6(4Z,7Z,10Z,12E,16Z,19Z)-OH(14)); PA(17:0/22:6(4Z,7Z,10Z,13E,15E,19Z)-OH(17)); PA(17:0/22:6(4Z,7Z,11E,13Z,15E,19Z)-2OH(10S,17)); PA(17:0/22:6(4Z,8Z,10Z,13Z,16Z,19Z)-OH(7)); PA(17:0/22:6(5Z,7Z,10Z,13Z,16Z,19Z)-OH(4)); PA(17:0/22:6(5Z,8E,10Z,13Z,15E,19Z)-2OH(7S, 17S)); PA(17:0/5-iso PGF2VI); PA(17:0/6 keto-PGF1alpha); PA(17:0/LTE4); PA(17:0/PGD1); PA(17:0/PGD2); PA(17:0/PGE1); PA(17:0/PGE2); PA(17:0/PGF1alpha); PA(17:0/PGF2alpha); PA(17:0/PGJ2); PA(17:0/TXB2); PA(18:0/14:0); PA(18:0/14:1(9Z)); PA(18:0/15:0); PA(18:0/16:0); PA(18:0/16:1(9Z)); PA(18:0/18:1(12Z)-2OH(9,10)); PA(18:0/18:1(12Z)-O(9S,10R)); PA(18:0/18:1(9Z)-O(12,13)); PA(18:0/18:2(10E,12Z)+=O(9)); PA(18:0/18:2(9Z,11E)+=O(13)); PA(18:0/18:3(10,12,15)-OH(9)); PA(18:0/18:3(6Z,9Z,12Z)); PA(18:0/18:3(9,11,15)-OH(13)); PA(18:0/18:3(9Z,12Z,15Z)); PA(18:0/18:4(6Z,9Z,12Z,15Z)); PA(18:0/20:0); PA(18:0/20:1(11Z)); PA(18:0/20:2(11Z,14Z)); PA(18:0/20:3(5Z,11Z,14Z)-O(8,9)); PA(18:0/20:3(5Z,8Z,11Z)); PA(18:0/20:3(5Z,8Z,11Z)-O(14R,15S)); PA(18:0/20:3(5Z,8Z,14Z)-O(11S,12R)); PA(18:0/20:3(6,8,11)-OH(5)); PA(18:0/20:3(8Z,11Z,14Z)); PA(18:0/20:3(8Z,11Z,14Z)-2OH(5,6)); PA(18:0/20:3(8Z,11Z,14Z)-O(5,6)); PA(18:0/20:4(5E,8Z,12Z,14Z)-OH(11R)); PA(18:0/20:4(5Z,7E,11Z,14Z)-OH(9)); PA(18:0/20:4(5Z,8Z,10E,14Z)-OH(12S)); PA(18:0/20:4(5Z,8Z,11Z,13E)+=O(15)); PA(18:0/20:4(5Z,8Z,11Z,13E)-OH(15S)); PA(18:0/20:4(5Z,8Z,11Z,14Z)); PA(18:0/20:4(5Z,8Z,11Z,14Z)-OH(16R)); PA(18:0/20:4(5Z,8Z,11Z,14Z)-OH(17)); PA(18:0/20:4(5Z,8Z,11Z,14Z)-OH(18R)); PA(18:0/20:4(5Z,8Z,11Z,14Z)-OH(19S)); PA(18:0/20:4(5Z,8Z,11Z,14Z)-OH(20)); PA(18:0/20:4(6E,8Z,11Z,13E)-2OH(5S,15S)); PA(18:0/20:4(6E,8Z,11Z,14Z)+=O(5)); PA(18:0/20:4(6E,8Z,11Z,14Z)-OH(5S)); PA(18:0/20:4(6Z,8E,10E,14Z)-2OH(5S,12R)); PA(18:0/20:4(7E,9E,11Z,13E)-3OH(5S,6R,15S)); PA(18:0/20:4(8Z,11Z,14Z,17Z)); PA(18:0/20:4(8Z,11Z,14Z,17Z)-2OH(5S,6R)); PA(18:0/20:5(5Z,8Z,10E,14Z,17Z)-OH(12)); PA(18:0/20:5(5Z,8Z,11Z,14Z,16E)-OH(18)); PA(18:0/20:5(5Z,8Z,11Z,14Z,16E)-OH(18R)); PA(18:0/20:5(5Z,8Z,11Z,14Z,17Z)); PA(18:0/20:5(6E,8Z,11Z,14Z,17Z)-OH(5)); PA(18:0/20:5(7Z,9Z,11E,13E,17Z)-3OH(5,6,15)); PA(18:0/22:0); PA(18:0/22:1(13Z)); PA(18:0/22:2(13Z,16Z)); PA(18:0/22:4(7Z,10Z,13Z,16Z)); PA(18:0/22:5(4Z,7Z,10Z,13Z,16Z)); PA(18:0/22:5(4Z,7Z,10Z,13Z,19Z)-O(16,17)); PA(18:0/22:5(7Z,10Z,13Z,16Z,19Z)); PA(18:0/22:6(4Z,7Z,10Z,12E,16Z,19Z)-OH(14)); PA(18:0/22:6(4Z,7Z,10Z,13E,15E,19Z)-OH(17)); PA(18:0/22:6(4Z,7Z,10Z,13Z,16Z,19Z)); PA(18:0/22:6(4Z,7Z,11E,13Z,15E,19Z)-2OH(10S,17)); PA(18:0/22:6(4Z,8Z,10Z,13Z,16Z,19Z)-OH(7)); PA(18:0/22:6(5Z,7Z,10Z,13Z,16Z,19Z)-OH(4)); PA(18:0/22:6(5Z,8E,10Z,13Z,15E,19Z)-2OH(7S, 17S)); PA(18:0/24:0); PA(18:0/24:1(15Z)); PA(18:0/5-iso PGF2VI); PA(18:0/6 keto-PGF1alpha); PA(18:0/LTE4); PA(18:0/PGD1); PA(18:0/PGD2); PA(18:0/PGE1); PA(18:0/PGE2); PA(18:0/PGF1alpha); PA(18:0/PGF2alpha); PA(18:0/PGJ2); PA(18:0/TXB2); PA(18:1(11Z)/14:0); PA(18:1(11Z)/14:1(9Z)); PA(18:1(11Z)/15:0); PA(18:1(11Z)/16:0); PA(18:1(11Z)/16:1(9Z)); PA(18:1(11Z)/18:0); PA(18:1(11Z)/18:1(12Z)-2OH(9,10)); PA(18:1(11Z)/18:1(12Z)-O(9S,10R)); PA(18:1(11Z)/18:1(9Z)-O(12,13)); PA(18:1(11Z)/18:2(10E,12Z)+=O(9)); PA(18:1(11Z)/18:2(9Z,11E)+=O(13)); PA(18:1(11Z)/18:2(9Z,12Z)); PA(18:1(11Z)/18:3(10,12,15)-OH(9)); PA(18:1(11Z)/18:3(6Z,9Z,12Z)); PA(18:1(11Z)/18:3(9,11,15)-OH(13)); PA(18:1(11Z)/18:3(9Z,12Z,15Z)); PA(18:1(11Z)/18:4(6Z,9Z,12Z,15Z)); PA(18:1(11Z)/20:0); PA(18:1(11Z)/20:1(11Z)); PA(18:1(11Z)/20:2(11Z,14Z)); PA(18:1(11Z)/20:3(5Z,11Z,14Z)-O(8,9)); PA(18:1(11Z)/20:3(5Z,8Z,11Z)); PA(18:1(11Z)/20:3(5Z,8Z,11Z)-O(14R,15S)); PA(18:1(11Z)/20:3(5Z,8Z,14Z)-O(11S,12R)); PA(18:1(11Z)/20:3(6,8,11)-OH(5)); PA(18:1(11Z)/20:3(8Z,11Z,14Z)); PA(18:1(11Z)/20:3(8Z,11Z,14Z)-2OH(5,6)); PA(18:1(11Z)/20:3(8Z,11Z,14Z)-O(5,6)); PA(18:1(11Z)/20:4(5E,8Z,12Z,14Z)-OH(11R)); PA(18:1(11Z)/20:4(5Z,7E,11Z,14Z)-OH(9)); PA(18:1(11Z)/20:4(5Z,8Z,10E,14Z)-OH(12S)); PA(18:1(11Z)/20:4(5Z,8Z,11Z,13E)+=O(15)); PA(18:1(11Z)/20:4(5Z,8Z,11Z,13E)-OH(15S)); PA(18:1(11Z)/20:4(5Z,8Z,11Z,14Z)); PA(18:1(11Z)/20:4(5Z,8Z,11Z,14Z)-OH(16R)); PA(18:1(11Z)/20:4(5Z,8Z,11Z,14Z)-OH(17)); PA(18:1(11Z)/20:4(5Z,8Z,11Z,14Z)-OH(18R)); PA(18:1(11Z)/20:4(5Z,8Z,11Z,14Z)-OH(19S)); PA(18:1(11Z)/20:4(5Z,8Z,11Z,14Z)-OH(20)); PA(18:1(11Z)/20:4(6E,8Z,11Z,13E)-2OH(5S,15S)); PA(18:1(11Z)/20:4(6E,8Z,11Z,14Z)+=O(5)); PA(18:1(11Z)/20:4(6E,8Z,11Z,14Z)-OH(5S)); PA(18:1(11Z)/20:4(6Z,8E,10E,14Z)-2OH(5S,12R)); PA(18:1(11Z)/20:4(7E,9E,11Z,13E)-3OH(5S,6R,15S)); PA(18:1(11Z)/20:4(8Z,11Z,14Z,17Z)); PA(18:1(11Z)/20:4(8Z,11Z,14Z,17Z)-2OH(5S,6R)); PA(18:1(11Z)/20:5(5Z,8Z,10E,14Z,17Z)-OH(12)); PA(18:1(11Z)/20:5(5Z,8Z,11Z,14Z,16E)-OH(18)); PA(18:1(11Z)/20:5(5Z,8Z,11Z,14Z,16E)-OH(18R)); PA(18:1(11Z)/20:5(5Z,8Z,11Z,14Z,17Z)); PA(18:1(11Z)/20:5(6E,8Z,11Z,14Z,17Z)-OH(5)); PA(18:1(11Z)/20:5(7Z,9Z,11E,13E,17Z)-3OH(5,6,15)); PA(18:1(11Z)/22:0); PA(18:1(11Z)/22:1(13Z)); PA(18:1(11Z)/22:2(13Z,16Z)); PA(18:1(11Z)/22:4(7Z,10Z,13Z,16Z)); PA(18:1(11Z)/22:5(4Z,7Z,10Z,13Z,16Z)); PA(18:1(11Z)/22:5(4Z,7Z,10Z,13Z,19Z)-O(16,17)); PA(18:1(11Z)/22:5(7Z,10Z,13Z,16Z,19Z)); PA(18:1(11Z)/22:6(4Z,7Z,10Z,12E,16Z,19Z)-OH(14)); PA(18:1(11Z)/22:6(4Z,7Z,10Z,13E,15E,19Z)-OH(17)); PA(18:1(11Z)/22:6(4Z,7Z,10Z,13Z,16Z,19Z)); PA(18:1(11Z)/22:6(4Z,7Z,11E,13Z,15E,19Z)-2OH(10S,17)); PA(18:1(11Z)/22:6(4Z,8Z,10Z,13Z,16Z,19Z)-OH(7)); PA(18:1(11Z)/22:6(5Z,7Z,10Z,13Z,16Z,19Z)-OH(4)); PA(18:1(11Z)/22:6(5Z,8E,10Z,13Z,15E,19Z)-2OH(7S, 17S)); PA(18:1(11Z)/24:0); PA(18:1(11Z)/24:1(15Z)); PA(18:1(11Z)/5-iso PGF2VI); PA(18:1(11Z)/6 keto-PGF1alpha); PA(18:1(11Z)/LTE4); PA(18:1(11Z)/PGD1); PA(18:1(11Z)/PGD2); PA(18:1(11Z)/PGE1); PA(18:1(11Z)/PGE2); PA(18:1(11Z)/PGF1alpha); PA(18:1(11Z)/PGF2alpha); PA(18:1(11Z)/PGJ2); PA(18:1(11Z)/TXB2); PA(18:1(12Z)-2OH(9,10)/10:0); PA(18:1(12Z)-2OH(9,10)/12:0); PA(18:1(12Z)-2OH(9,10)/13:0); PA(18:1(12Z)-2OH(9,10)/14:0); PA(18:1(12Z)-2OH(9,10)/14:1(9Z)); PA(18:1(12Z)-2OH(9,10)/15:0); PA(18:1(12Z)-2OH(9,10)/16:0); PA(18:1(12Z)-2OH(9,10)/16:1(9Z)); PA(18:1(12Z)-2OH(9,10)/17:0); PA(18:1(12Z)-2OH(9,10)/18:0); PA(18:1(12Z)-2OH(9,10)/18:1(11Z)); PA(18:1(12Z)-2OH(9,10)/18:1(9Z)); PA(18:1(12Z)-2OH(9,10)/18:2(9Z,11Z)); PA(18:1(12Z)-2OH(9,10)/18:2(9Z,12Z)); PA(18:1(12Z)-2OH(9,10)/18:3(6Z,9Z,12Z)); PA(18:1(12Z)-2OH(9,10)/18:3(9Z,12Z,15Z)); PA(18:1(12Z)-2OH(9,10)/18:4(6Z,9Z,12Z,15Z)); PA(18:1(12Z)-2OH(9,10)/19:0); PA(18:1(12Z)-2OH(9,10)/19:2(10Z,13Z)); PA(18:1(12Z)-2OH(9,10)/20:0); PA(18:1(12Z)-2OH(9,10)/20:1(11Z)); PA(18:1(12Z)-2OH(9,10)/20:2(11Z,14Z)); PA(18:1(12Z)-2OH(9,10)/20:3(5Z,8Z,11Z)); PA(18:1(12Z)-2OH(9,10)/20:3(8Z,11Z,14Z)); PA(18:1(12Z)-2OH(9,10)/20:4(5Z,8Z,11Z,14Z)); PA(18:1(12Z)-2OH(9,10)/20:4(8Z,11Z,14Z,17Z)); PA(18:1(12Z)-2OH(9,10)/20:5(5Z,8Z,11Z,14Z,17Z)); PA(18:1(12Z)-2OH(9,10)/21:0); PA(18:1(12Z)-2OH(9,10)/22:0); PA(18:1(12Z)-2OH(9,10)/22:1(13Z)); PA(18:1(12Z)-2OH(9,10)/22:2(13Z,16Z)); PA(18:1(12Z)-2OH(9,10)/22:4(7Z,10Z,13Z,16Z)); PA(18:1(12Z)-2OH(9,10)/22:5(4Z,7Z,10Z,13Z,16Z)); PA(18:1(12Z)-2OH(9,10)/22:5(7Z,10Z,13Z,16Z,19Z)); PA(18:1(12Z)-2OH(9,10)/22:6(4Z,7Z,10Z,13Z,16Z,19Z)); PA(18:1(12Z)-2OH(9,10)/24:0); PA(18:1(12Z)-2OH(9,10)/24:1(15Z)); PA(18:1(12Z)-2OH(9,10)/2:0); PA(18:1(12Z)-2OH(9,10)/8:0); PA(18:1(12Z)-2OH(9,10)/a-13:0); PA(18:1(12Z)-2OH(9,10)/a-15:0); PA(18:1(12Z)-2OH(9,10)/a-17:0); PA(18:1(12Z)-2OH(9,10)/a-21:0); PA(18:1(12Z)-2OH(9,10)/a-25:0); PA(18:1(12Z)-2OH(9,10)/i-12:0); PA(18:1(12Z)-2OH(9,10)/i-13:0); PA(18:1(12Z)-2OH(9,10)/i-14:0); PA(18:1(12Z)-2OH(9,10)/i-15:0); PA(18:1(12Z)-2OH(9,10)/i-16:0); PA(18:1(12Z)-2OH(9,10)/i-17:0); PA(18:1(12Z)-2OH(9,10)/i-18:0)